One subsystem of AGORA2 Bacillus cereus VD022, a genome-scale metabolic model of Bacillus cereus VD022, version 2.01: 4 reactions and 4 genes.

1. 2-Isopentenyl-diphosphate:ATP delta2-isopentenyltransferase
   ATP + Dimethylallyl diphosphate + H+ <=> Isopentenyladenosine-5-triphosphate + Diphosphate  (cytosol)
   Genes: WP_002084136.1 or IC1_RS32415

2. O-Acetyl-L-serine acetate-lyase (adding N6-substituted adenine)
   O-Acetyl-L-serine + trans-Zeatin <=> Acetate + H+ + Lupinate  (cytosol)
   Genes: WP_000168213.1

3. 2-Isopentenyl-diphosphate:ADP delta2-isopentenyltransferase
   ADP + Dimethylallyl diphosphate + H+ <=> Isopnetenyladenosine-5-diphosphate + Diphosphate  (cytosol)
   Genes: WP_002084136.1 or IC1_RS32415

4. Thiazole tautomerase (TenI)
   2-[(2R,5Z)-2-Carboxy-4-methylthiazol-5(2H)-ylidene]ethyl phosphate <=> 4-Methyl-5-[2-(phosphonooxy)ethyl]-1,3-thiazole-2-carboxylate  (cytosol)
   Genes: 718223.3.2870_3.peg

Genes: WP_002084136.1, IC1_RS32415, WP_000168213.1, 718223.3.2870_3.peg

Subsystem: Zeatin biosynthesis